Pathway: Fatty acid metabolism - Apilactobacillus kunkeei
KEGG pathway lku01212
Organism: Apilactobacillus kunkeei (Prokaryotes > Bacteria > Bacilli > Apilactobacillus)
Genes are placed on KEGG's reference pathway by orthology. The organism may not use every step.
Class: Pathway map

Fatty acid biosynthesis, elongation (module M00083, complete in this genome)
Step 1: Acetyl-[acyl-carrier protein] + Malonyl-[acyl-carrier protein] => Acetoacetyl-[acp]. Acetyl-[acyl-carrier protein] + Malonyl-[acyl-carrier protein] <=> Acetoacetyl-[acp] + CO2 + Acyl-carrier protein (R04355, EC 2.3.1.179). Catalysed by 3-oxoacyl-[acyl-carrier-protein] synthase II: APS55_04055.
Step 2: Acetoacetyl-[acp] => (3R)-3-Hydroxybutanoyl-[acyl-carrier protein]. (3R)-3-Hydroxybutanoyl-[acyl-carrier protein] + NADP+ <=> Acetoacetyl-[acp] + NADPH + H+ (R04533, EC 1.1.1.100). Catalysed by 3-oxoacyl-[acyl-carrier protein] reductase: APS55_04010.
Step 3: (3R)-3-Hydroxybutanoyl-[acyl-carrier protein] => But-2-enoyl-[acyl-carrier protein]. (3R)-3-Hydroxybutanoyl-[acyl-carrier protein] <=> But-2-enoyl-[acyl-carrier protein] + H2O (R04428, EC 4.2.1.59). Catalysed by 3-hydroxyacyl-[acyl-carrier-protein] dehydratase: APS55_04020, APS55_04050.
Step 4: But-2-enoyl-[acyl-carrier protein] => Butyryl-[acp]. Butyryl-[acp] + NAD+ <=> But-2-enoyl-[acyl-carrier protein] + NADH + H+ (R04429, EC 1.3.1.9). Catalysed by enoyl-[acyl-carrier protein] reductase I: APS55_04040. Alternatively: Butyryl-[acp] + NADP+ <=> But-2-enoyl-[acyl-carrier protein] + NADPH + H+ (R04430, EC 1.3.1.10). Catalysed by enoyl-[acyl-carrier protein] reductase I: APS55_04040.
Step 5: Butyryl-[acp] + Malonyl-[acyl-carrier protein] => 3-Oxohexanoyl-[acp]. Butyryl-[acp] + Malonyl-[acyl-carrier protein] <=> 3-Oxohexanoyl-[acp] + CO2 + Acyl-carrier protein (R04952, EC 2.3.1.179). Catalysed by 3-oxoacyl-[acyl-carrier-protein] synthase II: APS55_04055.
Step 6: 3-Oxohexanoyl-[acp] => (3R)-3-Hydroxyhexanoyl-[acyl-carrier protein]. (3R)-3-Hydroxyhexanoyl-[acyl-carrier protein] + NADP+ <=> 3-Oxohexanoyl-[acp] + NADPH + H+ (R04953, EC 1.1.1.100). Catalysed by 3-oxoacyl-[acyl-carrier protein] reductase: APS55_04010.
Step 7: (3R)-3-Hydroxyhexanoyl-[acyl-carrier protein] => trans-Hex-2-enoyl-[acp]. (3R)-3-Hydroxyhexanoyl-[acyl-carrier protein] <=> trans-Hex-2-enoyl-[acp] + H2O (R04954, EC 4.2.1.59). Catalysed by 3-hydroxyacyl-[acyl-carrier-protein] dehydratase: APS55_04020, APS55_04050.
Step 8: trans-Hex-2-enoyl-[acp] => Hexanoyl-[acp]. Hexanoyl-[acp] + NAD+ <=> trans-Hex-2-enoyl-[acp] + NADH + H+ (R04955, EC 1.3.1.9). Catalysed by enoyl-[acyl-carrier protein] reductase I: APS55_04040. Alternatively: Hexanoyl-[acp] + NADP+ <=> trans-Hex-2-enoyl-[acp] + NADPH + H+ (R04956, EC 1.3.1.10). Catalysed by enoyl-[acyl-carrier protein] reductase I: APS55_04040.
Step 9: Hexanoyl-[acp] + Malonyl-[acyl-carrier protein] => 3-Oxooctanoyl-[acp]. Hexanoyl-[acp] + Malonyl-[acyl-carrier protein] <=> 3-Oxooctanoyl-[acp] + CO2 + Acyl-carrier protein (R04957, EC 2.3.1.179). Catalysed by 3-oxoacyl-[acyl-carrier-protein] synthase II: APS55_04055.
Step 10: 3-Oxooctanoyl-[acp] => (3R)-3-Hydroxyoctanoyl-[acyl-carrier protein]. (3R)-3-Hydroxyoctanoyl-[acyl-carrier protein] + NADP+ <=> 3-Oxooctanoyl-[acp] + NADPH + H+ (R04536, EC 1.1.1.100). Catalysed by 3-oxoacyl-[acyl-carrier protein] reductase: APS55_04010.
Step 11: (3R)-3-Hydroxyoctanoyl-[acyl-carrier protein] => trans-Oct-2-enoyl-[acp]. (3R)-3-Hydroxyoctanoyl-[acyl-carrier protein] <=> trans-Oct-2-enoyl-[acp] + H2O (R04537, EC 4.2.1.59). Catalysed by 3-hydroxyacyl-[acyl-carrier-protein] dehydratase: APS55_04020, APS55_04050.
Step 12: trans-Oct-2-enoyl-[acp] => Octanoyl-[acp]. Octanoyl-[acp] + NAD+ <=> trans-Oct-2-enoyl-[acp] + NADH + H+ (R04958, EC 1.3.1.9). Catalysed by enoyl-[acyl-carrier protein] reductase I: APS55_04040. Alternatively: Octanoyl-[acp] + NADP+ <=> trans-Oct-2-enoyl-[acp] + NADPH + H+ (R04959, EC 1.3.1.10). Catalysed by enoyl-[acyl-carrier protein] reductase I: APS55_04040.
Step 13: Octanoyl-[acp] + Malonyl-[acyl-carrier protein] => 3-Oxodecanoyl-[acp]. Octanoyl-[acp] + Malonyl-[acyl-carrier protein] <=> 3-Oxodecanoyl-[acp] + CO2 + Acyl-carrier protein (R04960, EC 2.3.1.179). Catalysed by 3-oxoacyl-[acyl-carrier-protein] synthase II: APS55_04055.
Step 14: 3-Oxodecanoyl-[acp] => (3R)-3-Hydroxydecanoyl-[acyl-carrier protein]. (3R)-3-Hydroxydecanoyl-[acyl-carrier protein] + NADP+ <=> 3-Oxodecanoyl-[acp] + NADPH (R04534, EC 1.1.1.100). Catalysed by 3-oxoacyl-[acyl-carrier protein] reductase: APS55_04010.
Step 15: (3R)-3-Hydroxydecanoyl-[acyl-carrier protein] => trans-Dec-2-enoyl-[acp]. (3R)-3-Hydroxydecanoyl-[acyl-carrier protein] <=> trans-Dec-2-enoyl-[acp] + H2O (R04535, EC 4.2.1.59). Catalysed by 3-hydroxyacyl-[acyl-carrier-protein] dehydratase: APS55_04020, APS55_04050.
Step 16: trans-Dec-2-enoyl-[acp] => Decanoyl-[acp]. Decanoyl-[acp] + NAD+ <=> trans-Dec-2-enoyl-[acp] + NADH + H+ (R04961, EC 1.3.1.9). Catalysed by enoyl-[acyl-carrier protein] reductase I: APS55_04040. Alternatively: Decanoyl-[acp] + NADP+ <=> trans-Dec-2-enoyl-[acp] + NADPH + H+ (R04962, EC 1.3.1.10). Catalysed by enoyl-[acyl-carrier protein] reductase I: APS55_04040.
Step 17: Decanoyl-[acp] + Malonyl-[acyl-carrier protein] => 3-Oxododecanoyl-[acp]. Decanoyl-[acp] + Malonyl-[acyl-carrier protein] <=> 3-Oxododecanoyl-[acp] + CO2 + Acyl-carrier protein (R04963, EC 2.3.1.179). Catalysed by 3-oxoacyl-[acyl-carrier-protein] synthase II: APS55_04055.
Step 18: 3-Oxododecanoyl-[acp] => (3R)-3-Hydroxydodecanoyl-[acyl-carrier protein]. (3R)-3-Hydroxydodecanoyl-[acyl-carrier protein] + NADP+ <=> 3-Oxododecanoyl-[acp] + NADPH + H+ (R04964, EC 1.1.1.100). Catalysed by 3-oxoacyl-[acyl-carrier protein] reductase: APS55_04010.
Step 19: (3R)-3-Hydroxydodecanoyl-[acyl-carrier protein] => trans-Dodec-2-enoyl-[acp]. (3R)-3-Hydroxydodecanoyl-[acyl-carrier protein] <=> trans-Dodec-2-enoyl-[acp] + H2O (R04965, EC 4.2.1.59). Catalysed by 3-hydroxyacyl-[acyl-carrier-protein] dehydratase: APS55_04020, APS55_04050.
Step 20: trans-Dodec-2-enoyl-[acp] => Dodecanoyl-[acyl-carrier protein]. Dodecanoyl-[acyl-carrier protein] + NAD+ <=> trans-Dodec-2-enoyl-[acp] + NADH + H+ (R04724, EC 1.3.1.9). Catalysed by enoyl-[acyl-carrier protein] reductase I: APS55_04040. Alternatively: Dodecanoyl-[acyl-carrier protein] + NADP+ <=> trans-Dodec-2-enoyl-[acp] + NADPH + H+ (R04725, EC 1.3.1.10). Catalysed by enoyl-[acyl-carrier protein] reductase I: APS55_04040.
Step 21: Dodecanoyl-[acyl-carrier protein] + Malonyl-[acyl-carrier protein] => 3-Oxotetradecanoyl-[acp]. Dodecanoyl-[acyl-carrier protein] + Malonyl-[acyl-carrier protein] <=> 3-Oxotetradecanoyl-[acp] + CO2 + Acyl-carrier protein (R04726, EC 2.3.1.179). Catalysed by 3-oxoacyl-[acyl-carrier-protein] synthase II: APS55_04055.
Step 22: 3-Oxotetradecanoyl-[acp] => (3R)-3-Hydroxytetradecanoyl-[acyl-carrier protein]. (3R)-3-Hydroxytetradecanoyl-[acyl-carrier protein] + NADP+ <=> 3-Oxotetradecanoyl-[acp] + NADPH + H+ (R04566, EC 1.1.1.100). Catalysed by 3-oxoacyl-[acyl-carrier protein] reductase: APS55_04010.
Step 23: (3R)-3-Hydroxytetradecanoyl-[acyl-carrier protein] => trans-Tetradec-2-enoyl-[acp]. (3R)-3-Hydroxytetradecanoyl-[acyl-carrier protein] <=> trans-Tetradec-2-enoyl-[acp] + H2O (R04568, EC 4.2.1.59). Catalysed by 3-hydroxyacyl-[acyl-carrier-protein] dehydratase: APS55_04020, APS55_04050.
Step 24: trans-Tetradec-2-enoyl-[acp] => Tetradecanoyl-[acp]. Tetradecanoyl-[acp] + NAD+ <=> trans-Tetradec-2-enoyl-[acp] + NADH + H+ (R04966, EC 1.3.1.9). Catalysed by enoyl-[acyl-carrier protein] reductase I: APS55_04040. Alternatively: Tetradecanoyl-[acp] + NADP+ <=> trans-Tetradec-2-enoyl-[acp] + NADPH + H+ (R04967, EC 1.3.1.10). Catalysed by enoyl-[acyl-carrier protein] reductase I: APS55_04040.
Step 25: Tetradecanoyl-[acp] + Malonyl-[acyl-carrier protein] => 3-Oxohexadecanoyl-[acp]. Tetradecanoyl-[acp] + Malonyl-[acyl-carrier protein] <=> 3-Oxohexadecanoyl-[acp] + CO2 + Acyl-carrier protein (R04968, EC 2.3.1.179). Catalysed by 3-oxoacyl-[acyl-carrier-protein] synthase II: APS55_04055.
Step 26: 3-Oxohexadecanoyl-[acp] => (3R)-3-Hydroxypalmitoyl-[acyl-carrier protein]. (3R)-3-Hydroxypalmitoyl-[acyl-carrier protein] + NADP+ <=> 3-Oxohexadecanoyl-[acp] + NADPH + H+ (R04543, EC 1.1.1.100). Catalysed by 3-oxoacyl-[acyl-carrier protein] reductase: APS55_04010.
Step 27: (3R)-3-Hydroxypalmitoyl-[acyl-carrier protein] => trans-Hexadec-2-enoyl-[acp]. (3R)-3-Hydroxypalmitoyl-[acyl-carrier protein] <=> trans-Hexadec-2-enoyl-[acp] + H2O (R04544, EC 4.2.1.59). Catalysed by 3-hydroxyacyl-[acyl-carrier-protein] dehydratase: APS55_04020, APS55_04050.
Step 28: trans-Hexadec-2-enoyl-[acp] => Hexadecanoyl-[acp]. Hexadecanoyl-[acp] + NAD+ <=> trans-Hexadec-2-enoyl-[acp] + NADH + H+ (R04969, EC 1.3.1.9). Catalysed by enoyl-[acyl-carrier protein] reductase I: APS55_04040. Alternatively: Hexadecanoyl-[acp] + NADP+ <=> trans-Hexadec-2-enoyl-[acp] + NADPH + H+ (R04970, EC 1.3.1.10). Catalysed by enoyl-[acyl-carrier protein] reductase I: APS55_04040.

Fatty acid biosynthesis, initiation (module M00082, complete in this genome)
Step 1: Acetyl-CoA => Malonyl-CoA. ATP + Acetyl-CoA + HCO3- <=> ADP + Orthophosphate + Malonyl-CoA (R00742, EC 6.4.1.2). Catalysed by acetyl-CoA carboxylase, biotin carboxylase subunit: APS55_04025; acetyl-CoA carboxylase carboxyl transferase subunit alpha: APS55_04035; acetyl-CoA carboxylase carboxyl transferase subunit beta: APS55_04030; acetyl-CoA carboxylase biotin carboxyl carrier protein: APS55_04015.
Step 2: Malonyl-CoA => Malonyl-[acyl-carrier protein]. Malonyl-CoA + Acyl-carrier protein <=> CoA + Malonyl-[acyl-carrier protein] (R01626, EC 2.3.1.39). Catalysed by [acyl-carrier-protein] S-malonyltransferase: APS55_04005.
Step 3: From the substrate of step 1: Acetyl-CoA => Acetyl-[acyl-carrier protein]. Reaction R01624. No gene is listed for this step.
Step 4: Acetyl-[acyl-carrier protein] + Malonyl-[acyl-carrier protein] => Acetoacetyl-[acp]. Reaction R04355 (APS55_04055), as in step 1 of module M00083.
* Alternative to steps 3-4: Acetyl-CoA + Malonyl-[acyl-carrier protein] => Acetoacetyl-[acp]. Acetyl-CoA + Malonyl-[acyl-carrier protein] <=> Acetoacetyl-[acp] + CoA + CO2 (R10707, EC 2.3.1.180). Catalysed by 3-oxoacyl-[acyl-carrier-protein] synthase III: APS55_03995.

Further reactions
* 3-Oxohexanoyl-CoA <=> Butanoyl-CoA + Acetyl-CoA. Acetyl-CoA + Butanoyl-CoA <=> CoA + 3-Oxohexanoyl-CoA (R01177, EC 2.3.1.9). Catalysed by acetyl-CoA C-acetyltransferase: APS55_02395.
* Acetoacetyl-CoA <=> Acetyl-CoA. 2 Acetyl-CoA <=> CoA + Acetoacetyl-CoA (R00238, EC 2.3.1.9). Catalysed by acetyl-CoA C-acetyltransferase: APS55_02395.
* Hexadecanoyl-[acp] => 3-Oxostearoyl-[acp]. Hexadecanoyl-[acp] + Malonyl-[acyl-carrier protein] <=> 3-Oxostearoyl-[acp] + Acyl-carrier protein + CO2 (R07762, EC 2.3.1.179). Catalysed by 3-oxoacyl-[acyl-carrier-protein] synthase II: APS55_04055.
* 3-Oxostearoyl-[acp] => (3R)-3-Hydroxyoctadecanoyl-[acyl-carrier protein]. 3-Oxostearoyl-[acp] + NADPH + H+ <=> (3R)-3-Hydroxyoctadecanoyl-[acyl-carrier protein] + NADP+ (R07763, EC 1.1.1.100). Catalysed by 3-oxoacyl-[acyl-carrier protein] reductase: APS55_04010.
* (3R)-3-Hydroxyoctadecanoyl-[acyl-carrier protein] => (2E)-Octadecenoyl-[acp]. (3R)-3-Hydroxyoctadecanoyl-[acyl-carrier protein] <=> (2E)-Octadecenoyl-[acp] + H2O (R07764, EC 2.3.1.-, 4.2.1.-). Catalysed by 3-hydroxyacyl-[acyl-carrier-protein] dehydratase: APS55_04020, APS55_04050.
* (2E)-Octadecenoyl-[acp] => Octadecanoyl-[acyl-carrier protein]. (2E)-Octadecenoyl-[acp] + NADH + H+ <=> Octadecanoyl-[acyl-carrier protein] + NAD+ (R07765, EC 1.3.1.9). Catalysed by enoyl-[acyl-carrier protein] reductase I: APS55_04040.

Modules complete in this genome
* Fatty acid biosynthesis, initiation (M00082)
* Fatty acid biosynthesis, elongation (M00083)
